A KEGG organism pathway
Organism: Sphingobium sp. MI1205 (Prokaryotes > Bacteria > Alphaproteobacteria > Sphingobium)
The steps and any description are KEGG's general ones. This genome's genes are matched to them by orthology.

Interactions and regulation (reference wiring, genes placed by orthology):
* K663_07195 [iscS]/K663_07200 [iscS] activates K663_01830 [TST].
* K663_07195 [iscS]/K663_07200 [iscS] activates K663_04420 [tusA].
* K663_06165 [moaD] binds K663_14345 [moeB]/K663_09055 [moeZR].
* K663_06165 [moaD] activates K663_06170 [MOCS2B].
* K663_07195 [iscS]/K663_07200 [iscS] activates K663_14345 [moeB]/K663_09055 [moeZR].

Genes:
* K663_07195: cysteine desulfurase [K04487; EC 2.8.1.7]
* K663_07200: cysteine desulfurase [K04487; EC 2.8.1.7]
* K663_01830: thiosulfate sulfurtransferase [K01011; EC 2.8.1.1, 2.8.1.2]
* K663_04420: putative redox protein [K04085; EC 2.8.1.-]
* mnmA (K663_00805): tRNA-specific 2-thiouridylase MnmA [K00566; EC 2.8.1.13]
* K663_06170: molybdopterin biosynthesis MoaE protein [K03635; EC 2.8.1.12]
* K663_06765: molybdenum cofactor biosynthesis protein A [K03639; EC 4.1.99.22]
* K663_06165: molybdopterin converting factor subunit 1 [K03636]
* K663_14345: UBA/THIF-type NAD/FAD binding protein [K21029; EC 2.7.7.80]
* K663_09055: PRTRC system ThiF family protein [K21147; EC 2.7.7.80, 2.7.7.-, 2.8.1.11, 2.8.1.-]
* K663_10665: molybdenum cofactor biosynthesis protein C [K03637; EC 4.6.1.17]
* K663_07930: molybdenum cofactor biosynthesis protein B [K03638; EC 2.7.7.75]

The pathway described above: Sulfur relay system - Sphingobium sp. MI1205
KEGG pathway spmi04122
Class: Genetic Information Processing > Folding, sorting and degradation

Ubiquitin and ubiquitin-like proteins (Ubls) are signalling messengers that control many cellular functions, such as cell proliferation, apoptosis, and DNA repair. It is suggested that Ub-protein modification evolved from prokaryotic sulfurtransfer systems. Molybdenum cofactor (Moco) and thiamin are sulfur-containing cofactors whose biosynthesis includes a key sulfur transfer step that uses unique sulfur carrier proteins, MoaD and ThiS. Ubiquitin, MoaD, and ThiS are all structurally related proteins whose C-termini are activated through adenylation by homologous E1-like enzymes. s2T biosynthesis may share similar chemistry with Moco and thiamin synthesis. In Saccharomyces cerevisiae, Urm1 and Uba4 function as part of a ubl protein conjugation system, though they have sequence homology to bacterial sulfur-transfer enzymes and the ability to function in sulfur transfer.
